AGORA2 Gea obscuriglobus UQM 2246: Glycolysis/gluconeogenesis
Organism: Gea obscuriglobus UQM 2246
29 reactions and 35 genes.
Reactions are grouped by the subsystem they have in other AGORA2 strains.

reaction | equation | compartment | EC | gene rule | PMID
6PHBG: 6-phospho-beta-glucosidase | H2O + Salicin 6-phosphate -> 2-(Hydroxymethyl)phenol + D-Glucose 6-phosphate | cytoplasm | 3.2.1.86 | - | -
G6PI: alpha-D-Glucose 6-phosphate ketol-isomerase | D-Glucose 6-phosphate <-> beta-D-glucose 6-phosphate | cytoplasm | 5.3.1.9 | GEMOB_RS14345 or GEMOB_RS19260 | -
G6PI3: beta-D-Glucose 6-phosphate ketol-isomerase | beta-D-glucose 6-phosphate <-> D-Fructose 6-phosphate | cytoplasm | 5.3.1.9 | GEMOB_RS19260 or GEMOB_RS14345 | -
PFK: Phosphofructokinase | ATP + D-Fructose 6-phosphate -> ADP + D-Fructose 1,6-bisphosphate + H+ | cytoplasm | 2.7.1.11 | GEMOB_RS10450 | -
PFK(ppi): Pyrophosphate--fructose 6-phosphate 1-phosphotransferase, beta subunit (EC 2.7.1.90) | D-Fructose 6-phosphate + Diphosphate -> D-Fructose 1,6-bisphosphate + H+ + phosphate | cytoplasm | 2.7.1.90 | GEMOB_RS13440 | -
PGI: Glucose-6-Phosphate Isomerase | D-Glucose 6-phosphate <-> D-Fructose 6-phosphate | cytoplasm | 5.3.1.9 | GEMOB_RS19260 or GEMOB_RS14345 | -
PGMT: Phosphoglucomutase | D-Glucose 1-phosphate <-> D-Glucose 6-phosphate | cytoplasm | 5.4.2.2, 5.4.2.5, 5.4.2.8 | - | -
ALCD2x: alcohol dehydrogenase (ethanol) | Ethanol + NAD+ <-> Acetaldehyde + H+ + NADH | cytoplasm | 1.1.1.1, 1.1.1.71 | GEMOB_RS39375 or GEMOB_RS14405 or GEMOB_RS38995 or GEMOB_RS28375 or GEMOB_RS38470 or GEMOB_RS10525 | -
ALDD2x: Aldehyde Dehydrogenase (Acetaldehyde, NAD) | Acetaldehyde + H2O + NAD+ -> Acetate + 2 H+ + NADH | cytoplasm | 1.2.1.3, 1.2.1.5 | GEMOB_RS14410 or GEMOB_RS35315 or GEMOB_RS02800 | -
ACS: Acetyl Coenzyme A Synthetase | Acetate + ATP + CoA -> Acetyl-CoA + AMP + Diphosphate | cytoplasm | 6.2.1.1 | GEMOB_RS18375 | -
PDHbr: pyruvate dehydrogenase (dihydrolipoamide) reversible | S-Acetyldihydrolipoamide + CoA <-> Acetyl-CoA + dihydrolipoamide | cytoplasm | 2.3.1.12 | GEMOB_RS27630 or GEMOB_RS38080 | -
PDHc: pyruvate dehydrogenase (dihydrolipoamide dehydrogenase) | dihydrolipoamide + NAD+ -> H+ + lipoamide + NADH | cytoplasm | 1.8.1.4 | GEMOB_RS16135 or GEMOB_RS05615 | -
ENO: Enolase | D-Glycerate 2-phosphate <-> H2O + Phosphoenolpyruvate | cytoplasm | 4.2.1.11 | GEMOB_RS31620 | -
PYK: Pyruvate Kinase | ADP + H+ + Phosphoenolpyruvate -> ATP + Pyruvate | cytoplasm | 2.7.1.40 | GEMOB_RS23725 | -
LDH_L: L-Lactate Dehydrogenase | L-lactate + NAD+ <-> H+ + NADH + Pyruvate | cytoplasm | 1.1.1.27 | GEMOB_RS28615 | -
PPDK: Pyruvate,phosphate dikinase. | ATP + phosphate + Pyruvate -> AMP + H+ + Phosphoenolpyruvate + Diphosphate | cytoplasm | 2.7.9.1 | GEMOB_RS12410 | -
PPS: phosphoenolpyruvate synthase | ATP + H2O + Pyruvate -> AMP + 2 H+ + Phosphoenolpyruvate + phosphate | cytoplasm | 2.7.9.2 | GEMOB_RS06995 | -
GALM1r: aldose 1-epimerase (glucose), reversible | beta D-glucose <-> D-glucose | cytoplasm | 5.1.3.3 | GEMOB_RS19615 | -
HEX1: Hexokinase (D-Glucose:ATP) | ATP + D-glucose -> ADP + D-Glucose 6-phosphate + H+ | cytoplasm | 2.7.1.1, 2.7.1.2 | GEMOB_RS26155 or GEMOB_RS26190 or GEMOB_RS26170 | -
GLGC: glucose-1-phosphate adenylyltransferase | ATP + D-Glucose 1-phosphate + H+ -> ADP alpha-D-glucoside(2-) + Diphosphate | cytoplasm | 2.7.7.27 | unknown gene and (GEMOB_RS34405 or GEMOB_RS30300) | -
HEXb: ATPD-glucose 6-phosphotransferase | ATP + beta D-glucose -> ADP + beta-D-glucose 6-phosphate + H+ | cytoplasm | 2.7.1.1 | GEMOB_RS26170 or GEMOB_RS26155 or GEMOB_RS26190 | -
PEPCK: Phosphoenolpyruvate Carboxykinase (GTP) | GTP + Oxaloacetate -> CO2 + GDP + Phosphoenolpyruvate | cytoplasm | 4.1.1.32 | GEMOB_RS19400 | -
PFK_2: Phosphofructokinase | ATP + D-Tagatose 6-phosphate -> ADP + H+ + D-Tagatose 1,6-biphosphate | cytoplasm | 2.7.1.11 | GEMOB_RS10450 | -
PGM: Phosphoglycerate Mutase | D-Glycerate 2-phosphate <-> 3-Phospho-D-glycerate | cytoplasm | 5.4.2.1, 5.4.2.11, 5.4.2.12 | GEMOB_RS14350 | -
PGK: Phosphoglycerate Kinase | 3-Phospho-D-glycerate + ATP <-> 3-Phospho-D-glyceroyl phosphate + ADP | cytoplasm | 2.7.2.3 | GEMOB_RS18735 | -
ACYP: Acylphosphatase | 3-Phospho-D-glyceroyl phosphate + H2O -> 3-Phospho-D-glycerate + H+ + phosphate | cytoplasm | 3.6.1.7 | GEMOB_RS10420 | -
GAPD: Glyceraldehyde-3-Phosphate Dehydrogenase | Glyceraldehyde 3-phosphate + NAD+ + phosphate <-> 3-Phospho-D-glyceroyl phosphate + H+ + NADH | cytoplasm | 1.2.1.12, 1.2.1.59 | GEMOB_RS18740 | -
TPI: Triose-Phosphate Isomerase | Dihydroxyacetone phosphate <-> Glyceraldehyde 3-phosphate | cytoplasm | 5.3.1.1 | GEMOB_RS30215 | -
r0392: D-Glyceraldehyde:NAD+ Oxidoreductase Ec:1.2.1.3 | D-Glyceraldehyde + H2O + NAD+ <-> D-glycerate + 2 H+ + NADH | cytoplasm | 1.2.1.3 | GEMOB_RS02800 or GEMOB_RS35315 or GEMOB_RS14410 | -